One subsystem of mxh2_transposed_filled_constrained (YahyaFarooqi/AntiGEM), a genome-scale metabolic model of Bacillus subtilis subsp. subtilis str. 168: 5 reactions and 4 genes.
The model file names no subsystems; reactions are grouped by the subsystem or pathway that their identifiers have in BiGG, VMH, KEGG or MetaCyc, so a group may be only a fragment of its pathway.

- ADP + Glycerol 3-phosphate + H+ → ATP + Glycerol in the cytosol. Glycerol kinase (EC 2.7.1.30), encoded by glpK.
- Alpha-D-Ribose 1-phosphate → Alpha-D-Ribose 5-phosphate in the cytosol. Phosphopentomutase (EC 5.4.2.7, 5.4.2.2), encoded by deoB. Closed in the default model.
- 2-Deoxy-D-ribose 1-phosphate → 2-Deoxy-D-ribose 5-phosphate in the cytosol. Phosphopentomutase 2 (deoxyribose) (EC 5.4.2.7), encoded by deoB. Closed in the default model.
- 2-Deoxy-D-ribose 5-phosphate → Acetaldehyde + Glyceraldehyde 3-phosphate in the cytosol. Deoxyribose-phosphate aldolase (EC 4.1.2.4), encoded by deoC. Closed in the default model.
- D-Glucose 1-phosphate → D-Glucose 6-phosphate in the cytosol. Phosphoglucomutase (EC 5.4.2.2, 5.4.2.8, 5.4.2.5), encoded by glmM. Closed in the default model.

Subsystem: Alternate Carbon Metabolism